246787.511 (emmamglass/ProbioticsAndWomensHealth): Arginine and proline metabolism
Organism: Bacteroides cellulosilyticus
26 reactions and 26 genes.
The model file names no subsystems; reactions are grouped by the subsystem or pathway that their identifiers have in BiGG, VMH, KEGG or MetaCyc, so a group may be only a fragment of its pathway.
Identifiers like bcel:BcellWH2_00689 are KEGG genes, often of other species, which seem to stand in for this genome's matching genes.

1. Creatinine amidohydrolase (rxn01374_c), EC 3.5.2.10
   Creatinine + H2O <-> Creatine  (cytosol)
   Genes: bcel:BcellWH2_00689

2. 4-Guanidinobutanamide amidohydrolase (rxn38142_c), EC 3.5.1.4
   4-Guanidinobutanamide + H2O -> 4-Guanidinobutanoate + NH3  (cytosol)
   Genes: lagg:B0E33_10030 or vei:Veis_0353

3. ARGINASE-RXN (rxn31988_c), EC 3.5.3.1
   L-Arginine + H2O <-> Ornithine + Urea  (cytosol)
   Genes: bcel:BcellWH2_04767

4. Carbamoyl-phosphate:L-ornithine carbamoyltransferase (rxn28051_c), EC 2.1.3.3
   Ornithine + Carbamoylphosphate -> Citrulline + Phosphate + H+  (cytosol)
   Genes: stq:Spith_0607

5. N-acetyl-L-citrulline amidohydrolase (rxn28377_c), EC 3.5.1.16
   N-Acetyl-L-citrulline + H2O <-> Acetate + Citrulline  (cytosol)
   Genes: bcel:BcellWH2_02321 or bis:DXK01_003050

6. 2-N-acetyl-L-ornithine amidohydrolase (rxn30596_c), EC 3.5.1.14, 3.5.1.16
   N-Acetylornithine + H2O <-> Acetate + Ornithine  (cytosol)
   Genes: bcel:BcellWH2_02321 or bis:DXK01_003050

7. rxn05124 (rxn05124_c), EC 1.4.3.-, 1.4.3.M3
   gamma-L-Glutamylputrescine + H2O + O2 -> gamma-glutamyl-gamma-butyraldehyde + NH3 + H2O2  (cytosol)
   Genes: bmar:HF888_00605

8. L-erythro-4-Hydroxyglutamate:2-oxoglutarate aminotransferase (rxn32253_c), EC 2.6.1.1, 2.6.1.23
   (2S,4R)-2-amino-4-hydroxypentanedioate + 2-Oxoglutarate <-> (2R)-2-hydroxy-4-oxopentanedioate + L-Glutamate  (cytosol)
   Genes: bcel:BcellWH2_01946 or tta:Theth_1270 or bcel:BcellWH2_05176

9. ATP-L-glutamate 5-phosphotransferase (rxn38123_c), EC 2.7.2.11
   ATP + L-Glutamate <-> L-Glutamyl 5-phosphate + ADP  (cytosol)
   Genes: bcel:BcellWH2_02156

10. Glutamate-5-Semialdehyde Dehydrogenase, Glyoxysome (rxn34567_c), EC 1.2.1.41
   NADPH + H+ + L-Glutamyl 5-phosphate -> L-Glutamate5-semialdehyde + NADP + Phosphate  (cytosol)
   Genes: bcel:BcellWH2_02176

11. Amino-Acid N-Acetyltransferase (rxn33610_c), EC 2.3.1.1
   Acetyl-CoA + L-Glutamate -> N-Acetyl-L-glutamate + CoA + H+  (cytosol)
   Genes: agl:PYTT_0296 or ade:Adeh_1022

12. ACETYLGLUTKIN-RXN (rxn30332_c), EC 2.7.2.8
   ATP + N-Acetyl-L-glutamate <-> ADP + n-acetylglutamyl-phosphate  (cytosol)
   Genes: bcel:BcellWH2_02444

13. N-Acetyl-G-Glutamyl-Phosphate Reductase, Irreversible, Mitochondrial (rxn30339_c), EC 1.2.1.38
   n-acetylglutamyl-phosphate + NADPH + H+ <-> 2-Acetamido-5-oxopentanoate + NADP + Phosphate  (cytosol)
   Genes: bcel:BcellWH2_02106

14. 2-N-acetyl-L-ornithine:2-oxoglutarate 5-aminotransferase (rxn30089_c), EC 2.6.1.11
   2-Oxoglutarate + N-Acetylornithine <-> L-Glutamate + 2-Acetamido-5-oxopentanoate  (cytosol)
   Genes: bcel:BcellWH2_02107

15. ARGDC (rxn35371_c), EC 4.1.1.19
   L-Arginine + H+ <-> Agmatine + CO2  (cytosol)
   Genes: bcel:BcellWH2_02445

16. AGMATINE-DEIMINASE-RXN (rxn30602_c), EC 3.5.3.12
   H2O + Agmatine -> N-Carbamoylputrescine + NH3  (cytosol)
   Genes: bhf:C3V43_03630

17. N-Carbamoylputrescine amidohydrolase (rxn00853_c), EC 3.5.1.53
   N-Carbamoylputrescine + H2O + 2 H+ -> CO2 + NH3 + Putrescine  (cytosol)
   Genes: bcel:BcellWH2_05381

18. Acetyl-Coa:Putrescine N-Acetyltransferase (rxn00855_c), EC 2.3.1.57
   Putrescine + Acetyl-CoA -> N-Acetylputrescine + CoA + H+  (cytosol)
   Genes: bcel:BcellWH2_00451

19. carboxyspermidine carboxy-lyase (spermidine-forming) (rxn15949_c), EC 4.1.1.-, 4.1.1.96
   (2S)-2-amino-5-[(3-aminopropyl)amino]pentanoate + H+ -> Spermidine + CO2  (cytosol)
   Genes: bcel:BcellWH2_00463

20. carboxynorspermidine carboxy-lyase (norspermidine-forming) (rxn15950_c), EC 4.1.1.-, 4.1.1.96
   (2S)-2-amino-4-[(3-aminopropyl)amino]butanoate + H+ -> Bis(3-aminopropyl)amine + CO2  (cytosol)
   Genes: bcel:BcellWH2_00463

21. carbamoyl-phosphate:N2-succinyl-L-ornithine carbamoyltransferase (rxn14372_c), EC 2.1.3.11
   N2-Succinyl-L-ornithine + Carbamoylphosphate -> N-Succinyl-L-citrulline + Phosphate + H+  (cytosol)
   Genes: bcel:BcellWH2_02177

22. 1-pyrroline-5-carboxylate reductase (rxn38909_c), EC 1.5.1.2
   L-Proline + NADP <-> 1-Pyrroline-5-carboxylate + NADPH + 2 H+  (cytosol)
   Genes: bcel:BcellWH2_02108

23. 1-pyrroline-5-carboxylate reductase (rxn38910_c), EC 1.5.1.2
   NAD + L-Proline <-> NADH + 2 H+ + 1-Pyrroline-5-carboxylate  (cytosol)
   Genes: bcel:BcellWH2_02108

24. HPROa (rxn30397_c), EC 1.5.1.2
   trans-4-Hydroxy-L-proline + NAD <-> 3-Hydroxy-L-1-pyrroline-5-carboxylate + NADH + 2 H+  (cytosol)
   Genes: bcel:BcellWH2_02108

25. L-hydroxyproline dehydrogenase (NADP) (rxn30398_c), EC 1.5.1.2
   NADP + trans-4-Hydroxy-L-proline <-> NADPH + 2 H+ + 3-Hydroxy-L-1-pyrroline-5-carboxylate  (cytosol)
   Genes: bcel:BcellWH2_02108

26. Creatinine iminohydrolase (rxn02090_c), EC 3.5.4.1, 3.5.4.21
   H2O + H+ + Creatinine <-> N-Methylhydantoin + NH3  (cytosol)
   Genes: loki:Lokiarch_40350